Butanoate metabolism in Blautia hydrogenotrophica DSM 10507
Subsystem of AGORA 1.03 Blautia hydrogenotrophica DSM 10507, a genome-scale metabolic model of Blautia hydrogenotrophica DSM 10507. It holds 6 reactions and 15 genes.

1. butyrate---acetoacetate CoA-transferase
   acetoacetate + Butanoyl-CoA <-> Acetoacetyl-CoA + butyrate  (cytosol)
   Genes: 476272.5.peg.2675

2. Butyrate kinase, reversible, EC 2.7.2.7
   ATP + butyrate <-> ADP + Butanoyl phosphate  (cytosol)
   Genes: 476272.5.peg.1446 or 476272.5.peg.207 or 476272.5.peg.2465 or 476272.5.peg.2509 or 476272.5.peg.2892 or 476272.5.peg.315 or 476272.5.peg.880

3. Phosphate butyryltransferase (EC 2.3.1.19)
   Butanoyl-CoA + phosphate <-> Butanoyl phosphate + CoA  (cytosol)
   Genes: 476272.5.peg.218 or 476272.5.peg.2510 or 476272.5.peg.316 or 476272.5.peg.881

4. R R butanediol dehydrogenase, EC 1.1.1.4
   R R 2 3 Butanediol + NAD+ <-> (R)-Acetoin + H+ + NADH  (cytosol)
   Genes: 476272.5.peg.2776

5. acetoin dehydrogenase complex
   (R)-Acetoin + CoA + NAD+ <-> acetaldehyde + Acetyl-CoA + H+ + NADH  (cytosol)
   Genes: 476272.5.peg.1940 and 476272.5.peg.1941

6. (S,S)-Butane-2,3-diol:NAD+ oxidoreductase
   (S,S)-2,3-Butanediol + NAD+ <-> (S)-Acetoin + H+ + NADH  (cytosol)
   Genes: 476272.5.peg.2776